KBase model GCF_000756615.1: Fatty acid biosynthesis
Organism: Paenibacillus durus
35 reactions and 54 genes.
The model file names no subsystems; reactions are grouped by the subsystem or pathway that their identifiers have in BiGG, VMH, KEGG or MetaCyc, so a group may be only a fragment of its pathway.

1. Butyryl-[acyl-carrier protein]:malonyl-CoA C-acyltransferase(decarboxylating, oxoacyl- and enoyl-reducing and thioester-hydrolysing) (rxn05353_c0), EC 1.3.1.10
   NADPH + 2 H+ + But-2-enoyl-[acyl-carrier protein] -> NADP + Butyryl-ACP  (cytosol)
   Genes: PDUR_RS08000 and PDUR_RS07865

2. butyryl-[acyl-carrier protein]:malonyl-[acyl-carrier-protein] C-acyltransferase (decarboxylating) (rxn05346_c0), EC 2.3.1.179, 2.3.1.180, 2.3.1.41
   Butyryl-ACP + Malonyl-acyl-carrierprotein- -> CO2 + 3-Oxohexanoyl-[acp] + ACP  (cytosol)
   Genes: PDUR_RS18920 and PDUR_RS13595 and PDUR_RS13015 and PDUR_RS13975 and PDUR_RS13035 and PDUR_RS20640 and PDUR_RS14730

3. (3R)-3-Hydroxyhexanoyl-[acyl-carrier-protein]:NADP+ oxidoreductase (rxn05337_c0), EC 1.1.1.100, 2.3.1.85, 2.3.1.86
   NADP + D-3-Hydroxyhexanoyl-[acp] <-> NADPH + 3-Oxohexanoyl-[acp]  (cytosol)
   Genes: PDUR_RS25340 and PDUR_RS24720 and PDUR_RS26275 and PDUR_RS16975 and PDUR_RS02575 and PDUR_RS09920 and PDUR_RS21975 and PDUR_RS13025 and PDUR_RS01085 and PDUR_RS21600 and PDUR_RS22805 and PDUR_RS12830 and PDUR_RS13125 and PDUR_RS18305 and PDUR_RS11595 and PDUR_RS15595 and PDUR_RS14430 and PDUR_RS08665 and PDUR_RS07135 and PDUR_RS19615

4. [Acyl-carrier-protein] acetyltransferase (rxn05458_c0)
   CoA + H+ + hexadecanoyl-acp <-> Palmitoyl-CoA + ACP  (cytosol)
   Genes: PDUR_RS11105 and PDUR_RS27310 and PDUR_RS13635 and PDUR_RS13645 and PDUR_RS10800 and PDUR_RS27255 and PDUR_RS13585 and PDUR_RS10830 and PDUR_RS13660 and PDUR_RS15450 and PDUR_RS10805 and PDUR_RS10815 and PDUR_RS11065 and PDUR_RS13580 and PDUR_RS13640 and PDUR_RS13020 and PDUR_RS13655

5. Malonyl-CoA:[acyl-carrier-protein] S-malonyltransferase (rxn05465_c0), EC 2.3.1.39, 2.3.1.85, 2.3.1.86
   H+ + Malonyl-CoA + ACP <-> CoA + Malonyl-acyl-carrierprotein-  (cytosol)
   Genes: PDUR_RS11105 and PDUR_RS27310 and PDUR_RS13635 and PDUR_RS13645 and PDUR_RS10800 and PDUR_RS27255 and PDUR_RS13585 and PDUR_RS10830 and PDUR_RS13660 and PDUR_RS15450 and PDUR_RS10805 and PDUR_RS10815 and PDUR_RS11065 and PDUR_RS13580 and PDUR_RS13640 and PDUR_RS13020 and PDUR_RS13655

6. hexanoyl-[acyl-carrier protein]:malonyl-[acyl-carrier-protein] C-acyltransferase (decarboxylating) (rxn05350_c0), EC 2.3.1.179, 2.3.1.180, 2.3.1.41
   H+ + Hexanoyl-ACP + Malonyl-acyl-carrierprotein- -> CO2 + 3-oxooctanoyl-acp + ACP  (cytosol)
   Genes: PDUR_RS18920 and PDUR_RS13595 and PDUR_RS13035 and PDUR_RS13975 and PDUR_RS13015 and PDUR_RS20640 and PDUR_RS14730

7. (3R)-3-Hydroxyoctanoyl-[acyl-carrier-protein]:NADP+ oxidoreductase (rxn05341_c0), EC 1.1.1.100, 2.3.1.85, 2.3.1.86
   NADP + (R)-3-Hydroxyoctanoyl-[acyl-carrier protein] <-> NADPH + H+ + 3-oxooctanoyl-acp  (cytosol)
   Genes: PDUR_RS25340 and PDUR_RS24720 and PDUR_RS26275 and PDUR_RS16975 and PDUR_RS02575 and PDUR_RS09920 and PDUR_RS21975 and PDUR_RS13025 and PDUR_RS01085 and PDUR_RS21600 and PDUR_RS22805 and PDUR_RS12830 and PDUR_RS13125 and PDUR_RS18305 and PDUR_RS11595 and PDUR_RS15595 and PDUR_RS14430 and PDUR_RS08665 and PDUR_RS07135 and PDUR_RS19615

8. acetyl-CoA:[acyl-carrier-protein] S-acetyltransferase (rxn05349_c0), EC 2.3.1.179, 2.3.1.180, 2.3.1.38
   Acetyl-CoA + ACP <-> CoA + Acetyl-ACP  (cytosol)
   Genes: PDUR_RS18920 and PDUR_RS13595 and PDUR_RS13035 and PDUR_RS13975 and PDUR_RS13015 and PDUR_RS20640 and PDUR_RS14730

9. Acyl-[acyl-carrier-protein]:malonyl-[acyl-carrier-protein] C-acyltransferase (decarboxylating) (rxn05347_c0), EC 2.3.1.179, 2.3.1.180, 2.3.1.41
   Malonyl-acyl-carrierprotein- + Acetyl-ACP -> CO2 + Acetoacetyl-ACP + ACP  (cytosol)
   Genes: PDUR_RS18920 and PDUR_RS13595 and PDUR_RS13015 and PDUR_RS13035 and PDUR_RS13975 and PDUR_RS20640 and PDUR_RS14730

10. (3R)-3-Hydroxybutanoyl-[acyl-carrier protein]:NADP+ oxidoreductase (rxn05339_c0), EC 1.1.1.100, 2.3.1.85, 2.3.1.86
   NADP + (R)-3-Hydroxybutanoyl-[acyl-carrier protein] <-> NADPH + Acetoacetyl-ACP  (cytosol)
   Genes: PDUR_RS25340 and PDUR_RS26275 and PDUR_RS16975 and PDUR_RS24720 and PDUR_RS02575 and PDUR_RS21975 and PDUR_RS09920 and PDUR_RS13025 and PDUR_RS01085 and PDUR_RS21600 and PDUR_RS22805 and PDUR_RS12830 and PDUR_RS15595 and PDUR_RS11595 and PDUR_RS18305 and PDUR_RS13125 and PDUR_RS14430 and PDUR_RS08665 and PDUR_RS07135 and PDUR_RS19615

11. Decanoyl-[acyl-carrier protein]:malonyl-[acyl-carrier-protein] C-acyltransferase (decarboxylating) (rxn05348_c0), EC 2.3.1.179, 2.3.1.180, 2.3.1.41
   Decanoyl-ACP + Malonyl-acyl-carrierprotein- -> CO2 + 3-oxododecanoyl-acp + ACP  (cytosol)
   Genes: PDUR_RS18920 and PDUR_RS13595 and PDUR_RS13035 and PDUR_RS13975 and PDUR_RS13015 and PDUR_RS20640 and PDUR_RS14730

12. (3R)-3-Hydroxydodecanoyl-[acyl-carrier-protein]:NADP+ oxidoreductase (rxn05340_c0), EC 1.1.1.100, 2.3.1.85, 2.3.1.86
   NADP + D-3-Hydroxydodecanoyl-[acp] <-> NADPH + 3-oxododecanoyl-acp  (cytosol)
   Genes: PDUR_RS25340 and PDUR_RS24720 and PDUR_RS16975 and PDUR_RS26275 and PDUR_RS02575 and PDUR_RS21975 and PDUR_RS09920 and PDUR_RS13025 and PDUR_RS01085 and PDUR_RS21600 and PDUR_RS22805 and PDUR_RS12830 and PDUR_RS15595 and PDUR_RS11595 and PDUR_RS18305 and PDUR_RS13125 and PDUR_RS14430 and PDUR_RS08665 and PDUR_RS07135 and PDUR_RS19615

13. dodecanoyl-[acyl-carrier-protein]:malonyl-[acyl-carrier-protein] C-acyltransferase (decarboxylating) (rxn05345_c0), EC 2.3.1.179, 2.3.1.180, 2.3.1.41
   Dodecanoyl-ACP + Malonyl-acyl-carrierprotein- -> CO2 + 3-oxotetradecanoyl-acp + ACP  (cytosol)
   Genes: PDUR_RS18920 and PDUR_RS13595 and PDUR_RS13035 and PDUR_RS13015 and PDUR_RS13975 and PDUR_RS20640 and PDUR_RS14730

14. (3R)-3-Hydroxytetradecanoyl-[acyl-carrier-protein]:NADP+ oxidoreductase (rxn05342_c0), EC 1.1.1.100, 2.3.1.85, 2.3.1.86
   NADP + HMA <-> NADPH + 3-oxotetradecanoyl-acp  (cytosol)
   Genes: PDUR_RS25340 and PDUR_RS24720 and PDUR_RS26275 and PDUR_RS16975 and PDUR_RS02575 and PDUR_RS09920 and PDUR_RS21975 and PDUR_RS13025 and PDUR_RS01085 and PDUR_RS21600 and PDUR_RS22805 and PDUR_RS12830 and PDUR_RS13125 and PDUR_RS11595 and PDUR_RS18305 and PDUR_RS15595 and PDUR_RS14430 and PDUR_RS08665 and PDUR_RS07135 and PDUR_RS19615

15. Tetradecanoyl-[acyl-carrier protein]:malonyl-[acyl-carrier-protein] C-acyltransferase (decarboxylating) (rxn05344_c0), EC 2.3.1.179, 2.3.1.180, 2.3.1.41
   Myristoyl-ACP + Malonyl-acyl-carrierprotein- -> CO2 + 3-oxohexadecanoyl-acp + ACP  (cytosol)
   Genes: PDUR_RS18920 and PDUR_RS13595 and PDUR_RS13015 and PDUR_RS13975 and PDUR_RS13035 and PDUR_RS20640 and PDUR_RS14730

16. (3R)-3-Hydroxypalmitoyl-[acyl-carrier-protein]:NADP+ oxidoreductase (rxn05336_c0), EC 1.1.1.100, 2.3.1.85, 2.3.1.86
   NADP + R-3-hydroxypalmitoyl-acyl-carrierprotein- <-> NADPH + 3-oxohexadecanoyl-acp  (cytosol)
   Genes: PDUR_RS25340 and PDUR_RS26275 and PDUR_RS24720 and PDUR_RS16975 and PDUR_RS02575 and PDUR_RS09920 and PDUR_RS21975 and PDUR_RS13025 and PDUR_RS01085 and PDUR_RS21600 and PDUR_RS22805 and PDUR_RS12830 and PDUR_RS13125 and PDUR_RS18305 and PDUR_RS11595 and PDUR_RS15595 and PDUR_RS14430 and PDUR_RS08665 and PDUR_RS07135 and PDUR_RS19615

17. Octanoyl-[acyl-carrier protein]:malonyl-[acyl-carrier-protein] C-acyltransferase (decarboxylating) (rxn05343_c0), EC 2.3.1.179, 2.3.1.180, 2.3.1.41
   Octanoyl-ACP + Malonyl-acyl-carrierprotein- -> CO2 + 3-oxodecanoyl-acp + ACP  (cytosol)
   Genes: PDUR_RS18920 and PDUR_RS13595 and PDUR_RS13035 and PDUR_RS13975 and PDUR_RS13015 and PDUR_RS20640 and PDUR_RS14730

18. (3R)-3-Hydroxydecanoyl-[acyl-carrier-protein]:NADP+ oxidoreductase (rxn05338_c0), EC 1.1.1.100, 2.3.1.85, 2.3.1.86
   NADP + (R)-3-Hydroxydecanoyl-[acyl-carrier protein] <-> NADPH + H+ + 3-oxodecanoyl-acp  (cytosol)
   Genes: PDUR_RS25340 and PDUR_RS26275 and PDUR_RS24720 and PDUR_RS16975 and PDUR_RS02575 and PDUR_RS09920 and PDUR_RS21975 and PDUR_RS13025 and PDUR_RS01085 and PDUR_RS21600 and PDUR_RS22805 and PDUR_RS12830 and PDUR_RS13125 and PDUR_RS18305 and PDUR_RS11595 and PDUR_RS15595 and PDUR_RS14430 and PDUR_RS08665 and PDUR_RS07135 and PDUR_RS19615

19. biotin-carboxyl-carrier-protein:carbon-dioxide ligase (ADP-forming) (rxn06672_c0), EC 6.3.4.14
   ATP + H2CO3 + Holo-[carboxylase] <-> ADP + Phosphate + H+ + Carboxybiotin-carboxyl-carrier protein  (cytosol)
   Genes: PDUR_RS17695 and PDUR_RS17700

20. Dodecanoyl-[acyl-carrier protein]:malonyl-CoA C-acyltransferase(decarboxylating, oxoacyl- and enoyl-reducing) (rxn05324_c0), EC 1.3.1.9, 2.3.1.86
   NADH + 2 H+ + (2E)-Dodecenoyl-[acp] -> NAD + Dodecanoyl-ACP  (cytosol)
   Genes: PDUR_RS03195

21. Tetradecanoyl-[acyl-carrier protein]:malonyl-CoA C-acyltransferase(decarboxylating, oxoacyl- and enoyl-reducing and thioester-hydrolysing) (rxn05351_c0), EC 1.3.1.10, 2.3.1.85
   NADPH + 2 H+ + (2E)-Tetradecenoyl-[acp] -> NADP + Myristoyl-ACP  (cytosol)
   Genes: PDUR_RS08000 and PDUR_RS07865

22. Decanoyl-[acyl-carrier protein]:malonyl-CoA C-acyltransferase(decarboxylating, oxoacyl- and enoyl-reducing) (rxn05327_c0), EC 1.3.1.9, 2.3.1.86
   NADH + 2 H+ + (2E)-Decenoyl-[acp] -> NAD + Decanoyl-ACP  (cytosol)
   Genes: PDUR_RS03195

23. Decanoyl-[acyl-carrier protein]:malonyl-CoA C-acyltransferase(decarboxylating, oxoacyl- and enoyl-reducing and thioester-hydrolysing) (rxn05356_c0), EC 1.3.1.10, 2.3.1.85
   NADPH + 2 H+ + (2E)-Decenoyl-[acp] -> NADP + Decanoyl-ACP  (cytosol)
   Genes: PDUR_RS08000 and PDUR_RS07865

24. Butyryl-[acyl-carrier protein]:malonyl-CoA C-acyltransferase(decarboxylating, oxoacyl- and enoyl-reducing) (rxn05322_c0), EC 1.3.1.9, 2.3.1.86
   NADH + 2 H+ + But-2-enoyl-[acyl-carrier protein] -> NAD + Butyryl-ACP  (cytosol)
   Genes: PDUR_RS03195

25. rxn07579 (rxn07579_c0), EC 1.3.1.-, 1.3.1.9
   NADH + H+ + (2E)-Octadecenoyl-[acp] <-> NAD + Stearoyl-[acyl-carrier protein]  (cytosol)
   Genes: PDUR_RS03195

26. fatty-acid--CoA ligase (hexadecenoate), peroxisomal (rxn09450_c0)
   ATP + CoA + hexadecenoate -> PPi + AMP + Hexadecenoyl-CoA  (cytosol)
   Genes: PDUR_RS26220 and PDUR_RS15455 and PDUR_RS10845 and PDUR_RS27350 and PDUR_RS10840

27. Hexanoyl-[acyl-carrier protein]:oxoacyl- and enoyl-reducing and thioester-hydrolysing) (rxn05357_c0), EC 1.3.1.10, 1.3.1.39, 2.3.1.85
   NADPH + H+ + (2E)-Hexenoyl-[acp] -> NADP + Hexanoyl-ACP  (cytosol)
   Genes: PDUR_RS08000 and PDUR_RS07865

28. Octanoyl-[acyl-carrier protein]:malonyl-CoA C-acyltransferase(decarboxylating, oxoacyl- and enoyl-reducing) (rxn05325_c0), EC 1.3.1.9, 2.3.1.86
   NADH + H+ + (2E)-Octenoyl-[acp] -> NAD + Octanoyl-ACP  (cytosol)
   Genes: PDUR_RS03195

29. Palmitate:CoA ligase (AMP-forming) (rxn00947_c0), EC 6.2.1.3
   ATP + CoA + Palmitate -> PPi + AMP + H+ + Palmitoyl-CoA  (cytosol)
   Genes: PDUR_RS26220 and PDUR_RS15455 and PDUR_RS10845 and PDUR_RS27350 and PDUR_RS10840

30. Hexadecanoyl-[acyl-carrier protein:malonyl-CoA C-acyltransferase(decarboxylating, oxoacyl- and enoyl-reducing and thioester-hydrolysing) (rxn05354_c0), EC 1.3.1.10, 2.3.1.85
   NADPH + H+ + (2E)-Hexadecenoyl-[acp] -> NADP + hexadecanoyl-acp  (cytosol)
   Genes: PDUR_RS08000 and PDUR_RS07865

31. Dodecanoyl-[acyl-carrier protein]: malonyl-CoA C-acyltransferase(decarboxylating, oxoacyl- and enoyl-reducing and thioester-hydrolysing) (rxn05355_c0), EC 1.3.1.10, 1.3.1.39, 2.3.1.85
   NADPH + 2 H+ + (2E)-Dodecenoyl-[acp] -> NADP + Dodecanoyl-ACP  (cytosol)
   Genes: PDUR_RS08000 and PDUR_RS07865

32. Hexadecanoyl-[acyl-carrier protein]:malonyl-CoA C-acyltransferase(decarboxylating, oxoacyl- and enoyl-reducing) (rxn05328_c0), EC 1.3.1.9, 2.3.1.86
   NADH + H+ + (2E)-Hexadecenoyl-[acp] -> NAD + hexadecanoyl-acp  (cytosol)
   Genes: PDUR_RS03195

33. Tetradecanoyl-[acyl-carrier protein]:malonyl-CoA C-acyltransferase(decarboxylating, oxoacyl- and enoyl-reducing) (rxn05323_c0), EC 1.3.1.9, 2.3.1.86
   NADH + 2 H+ + (2E)-Tetradecenoyl-[acp] -> NAD + Myristoyl-ACP  (cytosol)
   Genes: PDUR_RS03195

34. Octanoyl-[acyl-carrier protein]:malonyl-CoA C-acyltransferase(decarboxylating, oxoacyl- and enoyl-reducing and thioester-hydrolysing) (rxn05352_c0), EC 1.3.1.10, 1.3.1.39, 2.3.1.85
   NADPH + H+ + (2E)-Octenoyl-[acp] -> NADP + Octanoyl-ACP  (cytosol)
   Genes: PDUR_RS08000 and PDUR_RS07865

35. Hexanoyl-[acyl-carrier protein]:malonyl-CoA C-acyltransferase(decarboxylating, oxoacyl- and enoyl-reducing) (rxn05326_c0), EC 1.3.1.9, 2.3.1.86
   NADH + H+ + (2E)-Hexenoyl-[acp] -> NAD + Hexanoyl-ACP  (cytosol)
   Genes: PDUR_RS03195

Genes: PDUR_RS08000, PDUR_RS07865, PDUR_RS18920, PDUR_RS13595, PDUR_RS13015, PDUR_RS13975, PDUR_RS13035, PDUR_RS20640, PDUR_RS14730, PDUR_RS17695, PDUR_RS17700, PDUR_RS03195, PDUR_RS11105, PDUR_RS27310, PDUR_RS13635, PDUR_RS13645, PDUR_RS10800, PDUR_RS27255, PDUR_RS13585, PDUR_RS10830, PDUR_RS13660, PDUR_RS15450, PDUR_RS10805, PDUR_RS10815, PDUR_RS11065, PDUR_RS13580, PDUR_RS13640, PDUR_RS13020, PDUR_RS13655, PDUR_RS25340, PDUR_RS26275, PDUR_RS24720, PDUR_RS16975, PDUR_RS02575, PDUR_RS09920, PDUR_RS21975, PDUR_RS13025, PDUR_RS01085, PDUR_RS21600, PDUR_RS22805, PDUR_RS12830, PDUR_RS13125, PDUR_RS18305, PDUR_RS11595, PDUR_RS15595, PDUR_RS14430, PDUR_RS08665, PDUR_RS07135, PDUR_RS19615, PDUR_RS26220, PDUR_RS15455, PDUR_RS10845, PDUR_RS27350, PDUR_RS10840